Pyrimidine synthesis in Latilactobacillus curvatus
Subsystem of Latilactobacillus_curvatus_ELA214002_testmultiplegenomes (TheMEMOLab/SalmonMicrobialGenomeAtlas_SMGA), a genome-scale metabolic model of Latilactobacillus curvatus. It holds 21 reactions and 10 genes.

reaction | equation | compartment | EC | gene rule | PMID
CBPS: Carbamoyl-Phosphate Synthase (Glutamine-Hydrolysing) | 2 ATP + L-glutamine + H2O + Bicarbonate → 2 ADP + Carbamoyl phosphate + L-glutamate + 2 H+ + phosphate | cytosol | 6.3.5.5 | Latilactobacillus_curvatus_ELA214002__testmultiplegenomes.RAST.CDS.97 and Latilactobacillus_curvatus_ELA214002__testmultiplegenomes.RAST.CDS.98 | -
ASPCT: aspartate carbamoyltransferase | L-aspartate + Carbamoyl phosphate → N-Carbamoyl-L-aspartate + H+ + phosphate | cytosol | 2.1.3.2 | Latilactobacillus_curvatus_ELA214002__testmultiplegenomes.RAST.CDS.95 | -
DHORTS: Dihydroorotase | (S)-dihydroorotate + H2O ⇌ N-Carbamoyl-L-aspartate + H+ | cytosol | 3.5.2.3 | Latilactobacillus_curvatus_ELA214002__testmultiplegenomes.RAST.CDS.96 | -
CTPS2: CTP Synthase (Glutamine) | ATP + L-glutamine + H2O + UTP → ADP + CTP + L-glutamate + 2 H+ + phosphate | cytosol | 6.3.4.2 | Latilactobacillus_curvatus_ELA214002__testmultiplegenomes.RAST.CDS.1402 | -
DHORD6: dihydoorotic acid dehydrogenase NAD | (S)-dihydroorotate + NAD+ ⇌ H+ + NADH + Orotate | cytosol | - | Latilactobacillus_curvatus_ELA214002__testmultiplegenomes.RAST.CDS.99 or Latilactobacillus_curvatus_ELA214002__testmultiplegenomes.RAST.CDS.100 | -
OROTPT: Orotidine-5-phosphate pyrophosphate phosphoribosyltransferase | Orotate + 5-Phospho-alpha-D-ribose 1-diphosphate → Orotidine 5-phosphate + Diphosphate | cytosol | - | Latilactobacillus_curvatus_ELA214002__testmultiplegenomes.RAST.CDS.102 | -
OMPDC: Orotidine-5-Phosphate Decarboxylase | H+ + Orotidine 5-phosphate → CO2 + UMP | cytosol | 4.1.1.23 | Latilactobacillus_curvatus_ELA214002__testmultiplegenomes.RAST.CDS.101 | -
URIK1: Uridine Kinase (ATP:Uridine) | ATP + Uridine → ADP + H+ + UMP | cytosol | 2.7.1.213, 2.7.1.48 | Latilactobacillus_curvatus_ELA214002__testmultiplegenomes.RAST.CDS.769 | -
URIK10: cytidine kinase (dCTP:Cytidine) | Cytidine + dCTP → CMP + dCDP + H+ | cytosol | - | Latilactobacillus_curvatus_ELA214002__testmultiplegenomes.RAST.CDS.769 | -
URIK11: cytidine kinase (dUTP:Cytidine) | Cytidine + dUTP → CMP + dUDP + H+ | cytosol | - | Latilactobacillus_curvatus_ELA214002__testmultiplegenomes.RAST.CDS.769 | -
URIK12: cytidine kinase (dATP:Cytidine) | Cytidine + dATP → CMP + dADP + H+ | cytosol | - | Latilactobacillus_curvatus_ELA214002__testmultiplegenomes.RAST.CDS.769 | -
URIK13: cytidine kinase (dGTP:Cytidine) | Cytidine + dGTP → CMP + dGDP + H+ | cytosol | - | Latilactobacillus_curvatus_ELA214002__testmultiplegenomes.RAST.CDS.769 | -
URIK14: cytidine kinase (dTTP:Cytidine) | Cytidine + dTTP → CMP + dTDP + H+ | cytosol | - | Latilactobacillus_curvatus_ELA214002__testmultiplegenomes.RAST.CDS.769 | -
URIK2: uridine kinase (GTP:Uridine) | GTP + Uridine → GDP + H+ + UMP | cytosol | 2.7.1.48 | Latilactobacillus_curvatus_ELA214002__testmultiplegenomes.RAST.CDS.769 | -
URIK3: uridine kinase (ITP:Uridine) | ITP(3-) + Uridine → H+ + IDP(3-) + UMP | cytosol | 2.7.1.48 | Latilactobacillus_curvatus_ELA214002__testmultiplegenomes.RAST.CDS.769 | -
URIK4: uridine kinase (UTP:Uridine) | Uridine + UTP → H+ + UDP + UMP | cytosol | - | Latilactobacillus_curvatus_ELA214002__testmultiplegenomes.RAST.CDS.769 | -
URIK5: uridine kinase (dCTP:Uridine) | dCTP + Uridine → dCDP + H+ + UMP | cytosol | - | Latilactobacillus_curvatus_ELA214002__testmultiplegenomes.RAST.CDS.769 | -
URIK6: uridine kinase (dUTP:Uridine) | dUTP + Uridine → dUDP + H+ + UMP | cytosol | - | Latilactobacillus_curvatus_ELA214002__testmultiplegenomes.RAST.CDS.769 | -
URIK7: uridine kinase (dATP:Uridine) | dATP + Uridine → dADP + H+ + UMP | cytosol | - | Latilactobacillus_curvatus_ELA214002__testmultiplegenomes.RAST.CDS.769 | -
URIK8: uridine kinase (dGTP:Uridine) | dGTP + Uridine → dGDP + H+ + UMP | cytosol | - | Latilactobacillus_curvatus_ELA214002__testmultiplegenomes.RAST.CDS.769 | -
URIK9: uridine kinase (dTTP:Uridine) | dTTP + Uridine → dTDP + H+ + UMP | cytosol | - | Latilactobacillus_curvatus_ELA214002__testmultiplegenomes.RAST.CDS.769 | -

Genes: Latilactobacillus_curvatus_ELA214002__testmultiplegenomes.RAST.CDS.95, Latilactobacillus_curvatus_ELA214002__testmultiplegenomes.RAST.CDS.97, Latilactobacillus_curvatus_ELA214002__testmultiplegenomes.RAST.CDS.98, Latilactobacillus_curvatus_ELA214002__testmultiplegenomes.RAST.CDS.1402, Latilactobacillus_curvatus_ELA214002__testmultiplegenomes.RAST.CDS.99, Latilactobacillus_curvatus_ELA214002__testmultiplegenomes.RAST.CDS.100, Latilactobacillus_curvatus_ELA214002__testmultiplegenomes.RAST.CDS.96, Latilactobacillus_curvatus_ELA214002__testmultiplegenomes.RAST.CDS.101, Latilactobacillus_curvatus_ELA214002__testmultiplegenomes.RAST.CDS.102, Latilactobacillus_curvatus_ELA214002__testmultiplegenomes.RAST.CDS.769